A KEGG organism pathway
Organism: Francisella tularensis subsp. holarctica FTT_1 (Prokaryotes > Bacteria > other Gammaproteobacteria > Francisella) (part 3 of 5)
Projected from a reference pathway through KEGG orthologs, so not all of it need apply to this organism.

Reaction sequence 35:
(12) Dihydrofolate <=> Tetrahydrofolate. Tetrahydrofolate + NAD+ <=> Dihydrofolate + NADH + H+ (R00936, EC 1.5.1.3). Catalysed by dihydrofolate reductase: dfrA (DA46_493). Alternatively: Tetrahydrofolate + NADP+ <=> Dihydrofolate + NADPH + H+ (R00939, EC 1.5.1.3). Catalysed by dihydrofolate reductase: dfrA.

Reaction sequence 36 (genes listed for only part of it):
(1) UDP-N-acetyl-alpha-D-glucosamine <=> UDP-3-O-(3-hydroxytetradecanoyl)-N-acetylglucosamine. (3R)-3-Hydroxytetradecanoyl-[acyl-carrier protein] + UDP-N-acetyl-alpha-D-glucosamine <=> Acyl-carrier protein + UDP-3-O-(3-hydroxytetradecanoyl)-N-acetylglucosamine (R04567, EC 2.3.1.129). Catalysed by UDP-N-acetylglucosamine acyltransferase: lpxA (DA46_147).
(2) UDP-3-O-(3-hydroxytetradecanoyl)-N-acetylglucosamine <=> UDP-3-O-(3-hydroxytetradecanoyl)-D-glucosamine. UDP-3-O-(3-hydroxytetradecanoyl)-N-acetylglucosamine + H2O <=> UDP-3-O-(3-hydroxytetradecanoyl)-D-glucosamine + Acetate (R04587, EC 3.5.1.108). Catalysed by UDP-3-O-[3-hydroxymyristoyl] N-acetylglucosamine deacetylase: lpxC (DA46_815).
(3) UDP-3-O-(3-hydroxytetradecanoyl)-D-glucosamine <=> UDP-2,3-bis(3-hydroxytetradecanoyl)glucosamine. UDP-3-O-(3-hydroxytetradecanoyl)-D-glucosamine + (3R)-3-Hydroxytetradecanoyl-[acyl-carrier protein] <=> UDP-2,3-bis(3-hydroxytetradecanoyl)glucosamine + Acyl-carrier protein (R04550, EC 2.3.1.191). Catalysed by UDP-3-O-[3-hydroxymyristoyl] glucosamine N-acyltransferase: lpxD (DA46_149), lpxD (DA46_522).
(4) UDP-2,3-bis(3-hydroxytetradecanoyl)glucosamine <=> Lipid X. UDP-2,3-bis(3-hydroxytetradecanoyl)glucosamine + H2O <=> UMP + Lipid X (R04549, EC 3.6.1.54). Catalysed by UDP-2,3-diacylglucosamine hydrolase: lpxH (DA46_184).
(5) UDP-2,3-bis(3-hydroxytetradecanoyl)glucosamine + Lipid X <=> Lipid A disaccharide. UDP-2,3-bis(3-hydroxytetradecanoyl)glucosamine + Lipid X <=> UDP + Lipid A disaccharide (R04606, EC 2.4.1.182). Catalysed by lipid-A-disaccharide synthase: lpxB (DA46_146).
(6) Lipid A disaccharide <=> 2,3,2'3'-Tetrakis(3-hydroxytetradecanoyl)-D-glucosaminyl-1,6-beta-D-glucosamine 1,4'-bisphosphate. ATP + Lipid A disaccharide <=> ADP + 2,3,2'3'-Tetrakis(3-hydroxytetradecanoyl)-D-glucosaminyl-1,6-beta-D-glucosamine 1,4'-bisphosphate (R04657, EC 2.7.1.130). Catalysed by tetraacyldisaccharide 4'-kinase: lpxK (DA46_1075).
(7) 2,3,2'3'-Tetrakis(3-hydroxytetradecanoyl)-D-glucosaminyl-1,6-beta-D-glucosamine 1,4'-bisphosphate <=> 3-Deoxy-D-manno-octulosonyl-lipid IV(A). 2,3,2'3'-Tetrakis(3-hydroxytetradecanoyl)-D-glucosaminyl-1,6-beta-D-glucosamine 1,4'-bisphosphate + CMP-3-deoxy-D-manno-octulosonate <=> 3-Deoxy-D-manno-octulosonyl-lipid IV(A) + CMP (R04658, EC 2.4.99.12). Catalysed by 3-deoxy-D-manno-octulosonic-acid transferase: DA46_138.
(8) 3-Deoxy-D-manno-octulosonyl-lipid IV(A) <=> KDO2-lipid IVA. 3-Deoxy-D-manno-octulosonyl-lipid IV(A) + CMP-3-deoxy-D-manno-octulosonate <=> KDO2-lipid IVA + CMP (R05074, EC 2.4.99.13). Catalysed by 3-deoxy-D-manno-octulosonic-acid transferase: DA46_138.
(9) KDO2-lipid IVA <=> Lauroyl-KDO2-lipid IV(A). Dodecanoyl-[acyl-carrier protein] + KDO2-lipid IVA <=> Lauroyl-KDO2-lipid IV(A) + Acyl-carrier protein (R05146, EC 2.3.1.241). Catalysed by Kdo2-lipid IVA lauroyltransferase/acyltransferase: DA46_550, DA46_551.
(10) Lauroyl-KDO2-lipid IV(A) <=> KDO2-lipid A. Reaction R05075. No gene is listed for this step.

Reaction sequence 37 (genes listed for only part of it):
(1) alpha-D-Glucose <=> alpha-D-Glucose 6-phosphate. Reaction R01786 (glk, DA46_1221, DA46_1496), as in step 1 of reaction sequence 27.
(2) alpha-D-Glucose 6-phosphate <=> D-Fructose 6-phosphate (R13199, EC 5.3.1.9). Catalysed by glucose-6-phosphate isomerase: pgi (DA46_1276).
(3) D-Fructose 6-phosphate <=> D-Fructose 1,6-bisphosphate. Reaction R00756 or R05805. No gene is listed for this step.
(4) D-Fructose 1,6-bisphosphate <=> Glycerone phosphate + D-Glyceraldehyde 3-phosphate. Reaction R01068 (fba), as in step 7 of reaction sequence 7.
(5) Glycerone phosphate <=> D-Glyceraldehyde 3-phosphate. Reaction R01015 (tpiA), as in step 6 of reaction sequence 7.
(6) D-Glyceraldehyde 3-phosphate <=> 3-Phospho-D-glyceroyl phosphate. Reaction R01061 (gap), as in step 5 of reaction sequence 7.
(7) 3-Phospho-D-glyceroyl phosphate <=> 3-Phospho-D-glycerate. Reaction R01512 (DA46_1642), as in step 4 of reaction sequence 7.
(8) 3-Phospho-D-glycerate <=> 2-Phospho-D-glycerate. Reaction R01518 (gpmI), as in step 3 of reaction sequence 7.
(9) 2-Phospho-D-glycerate <=> Phosphoenolpyruvate. Reaction R00658 (eno), as in step 2 of reaction sequence 7.
(10) Phosphoenolpyruvate <=> Pyruvate. ATP + Pyruvate <=> ADP + Phosphoenolpyruvate (R00200, EC 2.7.1.40). Catalysed by pyruvate kinase: pyk (DA46_1641).

Reaction sequence 38 (genes listed for only part of it):
(1) L-Glutamate <=> L-Glutamyl-tRNA(Glu). tRNA(Glu) + L-Glutamate + ATP <=> L-Glutamyl-tRNA(Glu) + Diphosphate + AMP (R05578, EC 6.1.1.17). Catalysed by glutamyl-tRNA synthetase: gltX (DA46_500).
(2) L-Glutamyl-tRNA(Glu) <=> (S)-4-Amino-5-oxopentanoate. L-Glutamyl-tRNA(Glu) + NADPH + H+ <=> (S)-4-Amino-5-oxopentanoate + tRNA(Glu) + NADP+ (R04109, EC 1.2.1.70). Catalysed by glutamyl-tRNA reductase: hemA (DA46_1012).
(3) (S)-4-Amino-5-oxopentanoate <=> 5-Aminolevulinate. 5-Aminolevulinate <=> (S)-4-Amino-5-oxopentanoate (R02272, EC 5.4.3.8). Catalysed by glutamate-1-semialdehyde 2,1-aminomutase: hemL (DA46_1489).
(4) 5-Aminolevulinate <=> Porphobilinogen. 2 5-Aminolevulinate <=> Porphobilinogen + 2 H2O (R00036, EC 4.2.1.24). Catalysed by porphobilinogen synthase: DA46_1145.
(5) Porphobilinogen <=> Hydroxymethylbilane. 4 Porphobilinogen + H2O <=> Hydroxymethylbilane + 4 Ammonia (R00084, EC 2.5.1.61). Catalysed by hydroxymethylbilane synthase: hemC (DA46_587).
(6) Hydroxymethylbilane <=> Uroporphyrinogen III. Hydroxymethylbilane <=> Uroporphyrinogen III + H2O (R03165, EC 4.2.1.75). Catalysed by uroporphyrinogen-III synthase: DA46_24.
(7) Uroporphyrinogen III <=> Coproporphyrinogen III. Uroporphyrinogen III <=> Coproporphyrinogen III + 4 CO2 (R03197, EC 4.1.1.37). Catalysed by uroporphyrinogen decarboxylase: hemE (DA46_912).
(8) Coproporphyrinogen III <=> Protoporphyrinogen IX. Coproporphyrinogen III + Oxygen <=> Protoporphyrinogen IX + 2 CO2 + 2 H2O (R03220, EC 1.3.3.3). Catalysed by coproporphyrinogen III oxidase: DA46_1779.
(9) Protoporphyrinogen IX <=> Protoporphyrin. Reaction R03222 or R09489 or R12605. No gene is listed for this step.
(10) Protoporphyrin <=> Heme. Protoporphyrin + Fe2+ <=> Heme + 2 H+ (R00310, EC 4.98.1.1). Catalysed by protoporphyrin/coproporphyrin ferrochelatase: hemH (DA46_1988).

Reaction sequence 39 (genes listed for only part of it):
(1) GTP <=> 2,5-Diamino-6-(5-phospho-D-ribosylamino)pyrimidin-4(3H)-one. GTP + 4 H2O <=> Formate + 2,5-Diamino-6-(5-phospho-D-ribosylamino)pyrimidin-4(3H)-one + 2 Orthophosphate (R00425, EC 3.5.4.25). Catalysed by 3,4-dihydroxy 2-butanone 4-phosphate synthase / GTP cyclohydrolase II: ribB (DA46_661).
(2) 2,5-Diamino-6-(5-phospho-D-ribosylamino)pyrimidin-4(3H)-one <=> 5-Amino-6-(5'-phosphoribosylamino)uracil. 2,5-Diamino-6-(5-phospho-D-ribosylamino)pyrimidin-4(3H)-one + H2O <=> 5-Amino-6-(5'-phosphoribosylamino)uracil + Ammonia (R03459, EC 3.5.4.26). Catalysed by diaminohydroxyphosphoribosylaminopyrimidine deaminase / 5-amino-6-(5-phosphoribosylamino)uracil reductase: ribD (DA46_659).
(3) 5-Amino-6-(5'-phosphoribosylamino)uracil <=> 5-Amino-6-(5'-phospho-D-ribitylamino)uracil. 5-Amino-6-(5'-phospho-D-ribitylamino)uracil + NADP+ <=> 5-Amino-6-(5'-phosphoribosylamino)uracil + NADPH + H+ (R03458, EC 1.1.1.193). Catalysed by diaminohydroxyphosphoribosylaminopyrimidine deaminase / 5-amino-6-(5-phosphoribosylamino)uracil reductase: ribD.
(4) 5-Amino-6-(5'-phospho-D-ribitylamino)uracil <=> 5-Amino-6-(1-D-ribitylamino)uracil. Reaction R07280. No gene is listed for this step.
(5) New starting compound: D-Ribulose 5-phosphate <=> L-3,4-Dihydroxybutan-2-one 4-phosphate. D-Ribulose 5-phosphate <=> L-3,4-Dihydroxybutan-2-one 4-phosphate + Formate (R07281, EC 4.1.99.12). Catalysed by 3,4-dihydroxy 2-butanone 4-phosphate synthase / GTP cyclohydrolase II: ribB.
(6) 5-Amino-6-(1-D-ribitylamino)uracil + L-3,4-Dihydroxybutan-2-one 4-phosphate <=> 6,7-Dimethyl-8-(D-ribityl)lumazine. 5-Amino-6-(1-D-ribitylamino)uracil + L-3,4-Dihydroxybutan-2-one 4-phosphate <=> 6,7-Dimethyl-8-(D-ribityl)lumazine + 2 H2O + Orthophosphate (R04457, EC 2.5.1.78). Catalysed by 6,7-dimethyl-8-ribityllumazine synthase: ribH (DA46_662).
(7) 6,7-Dimethyl-8-(D-ribityl)lumazine <=> Riboflavin. 2 6,7-Dimethyl-8-(D-ribityl)lumazine <=> Riboflavin + 5-Amino-6-(1-D-ribitylamino)uracil (R00066, EC 2.5.1.9). Catalysed by riboflavin synthase: ribE (DA46_660).
(8) Riboflavin <=> FMN. ATP + Riboflavin <=> ADP + FMN (R00549, EC 2.7.1.26). Catalysed by riboflavin kinase / FMN adenylyltransferase: ribF (DA46_269).
(9) FMN <=> FAD. ATP + FMN <=> Diphosphate + FAD (R00161, EC 2.7.7.2). Catalysed by riboflavin kinase / FMN adenylyltransferase: ribF.

Reaction sequence 40 (genes listed for only part of it):
(1) Chorismate <=> 4-Hydroxybenzoate. 4-Hydroxybenzoate + Pyruvate <=> Chorismate (R01302, EC 4.1.3.40). Catalysed by chorismate lyase: DA46_350.
(2) 4-Hydroxybenzoate + all-trans-Polyprenyl diphosphate <=> 4-Hydroxy-3-polyprenylbenzoate. all-trans-Polyprenyl diphosphate + 4-Hydroxybenzoate <=> 4-Hydroxy-3-polyprenylbenzoate + Diphosphate (R05000, EC 2.5.1.39). Catalysed by 4-hydroxybenzoate polyprenyltransferase: ubiA (DA46_351).
(3) 4-Hydroxy-3-polyprenylbenzoate <=> 2-Polyprenylphenol. Reaction R04985. No gene is listed for this step.
(4) 2-Polyprenylphenol <=> 2-Polyprenyl-6-hydroxyphenol. 2-Polyprenylphenol + NADPH + H+ + Oxygen <=> 2-Polyprenyl-6-hydroxyphenol + NADP+ + H2O (R08768, EC 1.14.13.240). Catalysed by 2-polyprenylphenol 6-hydroxylase: DA46_2092.
(5) 2-Polyprenyl-6-hydroxyphenol <=> 2-Polyprenyl-6-methoxyphenol. 2-Polyprenyl-6-hydroxyphenol + S-Adenosyl-L-methionine <=> 2-Polyprenyl-6-methoxyphenol + S-Adenosyl-L-homocysteine (R08769, EC 2.1.1.222). Catalysed by 2-polyprenyl-6-hydroxyphenyl methylase / 3-demethylubiquinone-9 3-methyltransferase: ubiG (DA46_1106).
(6) 2-Polyprenyl-6-methoxyphenol <=> 2-Methoxy-6-all-trans-polyprenyl-1,4-benzoquinol. 2-Polyprenyl-6-methoxyphenol + Oxygen <=> 2-Methoxy-6-all-trans-polyprenyl-1,4-benzoquinol + H2O (R12658, EC 1.14.13.-). Catalysed by 2-octaprenyl-6-methoxyphenol hydroxylase: DA46_2093.
(7) 2-Methoxy-6-all-trans-polyprenyl-1,4-benzoquinol <=> 5-Methoxy-2-methyl-3-(all-trans-polyprenyl)benzene-1,4-diol. S-Adenosyl-L-methionine + 2-Methoxy-6-all-trans-polyprenyl-1,4-benzoquinol <=> S-Adenosyl-L-homocysteine + 5-Methoxy-2-methyl-3-(all-trans-polyprenyl)benzene-1,4-diol (R09737, EC 2.1.1.201). Catalysed by demethylmenaquinone methyltransferase / 2-methoxy-6-polyprenyl-1,4-benzoquinol methylase: DA46_300.
(8) 5-Methoxy-2-methyl-3-(all-trans-polyprenyl)benzene-1,4-diol <=> 3-Demethylubiquinol. 5-Methoxy-2-methyl-3-(all-trans-polyprenyl)benzene-1,4-diol + Reduced acceptor + Oxygen <=> 3-Demethylubiquinol + Acceptor + H2O (R12067, EC 1.14.99.60). Catalysed by 3-demethoxyubiquinol 3-hydroxylase: DA46_1814.
(9) 3-Demethylubiquinol <=> Ubiquinol. S-Adenosyl-L-methionine + 3-Demethylubiquinol <=> S-Adenosyl-L-homocysteine + Ubiquinol (R12657, EC 2.1.1.64). Catalysed by 2-polyprenyl-6-hydroxyphenyl methylase / 3-demethylubiquinone-9 3-methyltransferase: ubiG.

Reaction sequence 41 (genes listed for only part of it):
(1) D-Glyceraldehyde 3-phosphate + Pyruvate <=> 1-Deoxy-D-xylulose 5-phosphate. Pyruvate + D-Glyceraldehyde 3-phosphate <=> 1-Deoxy-D-xylulose 5-phosphate + CO2 (R05636, EC 2.2.1.7). Catalysed by 1-deoxy-D-xylulose-5-phosphate synthase: dxs (DA46_1726).
(2) 1-Deoxy-D-xylulose 5-phosphate <=> 2-C-Methyl-D-erythritol 4-phosphate. 2-C-Methyl-D-erythritol 4-phosphate + NADP+ <=> 1-Deoxy-D-xylulose 5-phosphate + NADPH + H+ (R05688, EC 1.1.1.267). Catalysed by 1-deoxy-D-xylulose-5-phosphate reductoisomerase: dxr (DA46_152).
(3) 2-C-Methyl-D-erythritol 4-phosphate <=> 4-(Cytidine 5'-diphospho)-2-C-methyl-D-erythritol. 2-C-Methyl-D-erythritol 4-phosphate + CTP <=> 4-(Cytidine 5'-diphospho)-2-C-methyl-D-erythritol + Diphosphate (R05633, EC 2.7.7.60). Catalysed by 2-C-methyl-D-erythritol 4-phosphate cytidylyltransferase: ispD (DA46_1226).
(4) 4-(Cytidine 5'-diphospho)-2-C-methyl-D-erythritol <=> 2-Phospho-4-(cytidine 5'-diphospho)-2-C-methyl-D-erythritol. 4-(Cytidine 5'-diphospho)-2-C-methyl-D-erythritol + ATP <=> 2-Phospho-4-(cytidine 5'-diphospho)-2-C-methyl-D-erythritol + ADP (R05634, EC 2.7.1.148). Catalysed by 4-diphosphocytidyl-2-C-methyl-D-erythritol kinase: ispE (DA46_574).
(5) 2-Phospho-4-(cytidine 5'-diphospho)-2-C-methyl-D-erythritol <=> 2-C-Methyl-D-erythritol 2,4-cyclodiphosphate. 2-Phospho-4-(cytidine 5'-diphospho)-2-C-methyl-D-erythritol <=> 2-C-Methyl-D-erythritol 2,4-cyclodiphosphate + CMP (R05637, EC 4.6.1.12). Catalysed by 2-C-methyl-D-erythritol 2,4-cyclodiphosphate synthase: ispF (DA46_1976).
(6) 2-C-Methyl-D-erythritol 2,4-cyclodiphosphate <=> 1-Hydroxy-2-methyl-2-butenyl 4-diphosphate. 2-C-Methyl-D-erythritol 2,4-cyclodiphosphate + 2 Reduced ferredoxin <=> 1-Hydroxy-2-methyl-2-butenyl 4-diphosphate + H2O + 2 Oxidized ferredoxin (R08689, EC 1.17.7.1). Catalysed by (E)-4-hydroxy-3-methylbut-2-enyl-diphosphate synthase: ispG (DA46_1932). Alternatively: 1-Hydroxy-2-methyl-2-butenyl 4-diphosphate + H2O + Oxidized flavodoxin <=> 2-C-Methyl-D-erythritol 2,4-cyclodiphosphate + Reduced flavodoxin (R10859, EC 1.17.7.3). Catalysed by (E)-4-hydroxy-3-methylbut-2-enyl-diphosphate synthase: ispG.
(7) 1-Hydroxy-2-methyl-2-butenyl 4-diphosphate <=> Isopentenyl diphosphate. 1-Hydroxy-2-methyl-2-butenyl 4-diphosphate + 2 Reduced ferredoxin + 2 H+ <=> Isopentenyl diphosphate + 2 Oxidized ferredoxin + H2O (R05884, EC 1.17.7.4). Catalysed by 4-hydroxy-3-methylbut-2-en-1-yl diphosphate reductase: ispH (DA46_382).
(8) Isopentenyl diphosphate <=> Dimethylallyl diphosphate. Reaction R01123. No gene is listed for this step.

Reaction sequence 42:
(1) L-Glutamine <=> Carbamoyl phosphate. 2 ATP + L-Glutamine + HCO3- + H2O <=> 2 ADP + Orthophosphate + L-Glutamate + Carbamoyl phosphate (R00575, EC 6.3.5.5). Catalysed by carbamoyl-phosphate synthase large subunit: carB (DA46_709); carbamoyl-phosphate synthase small subunit: carA (DA46_708).
(2) Carbamoyl phosphate <=> N-Carbamoyl-L-aspartate. Carbamoyl phosphate + L-Aspartate <=> Orthophosphate + N-Carbamoyl-L-aspartate (R01397, EC 2.1.3.2). Catalysed by aspartate carbamoyltransferase catalytic subunit: pyrB (DA46_710).
(3) N-Carbamoyl-L-aspartate <=> (S)-Dihydroorotate. (S)-Dihydroorotate + H2O <=> N-Carbamoyl-L-aspartate (R01993, EC 3.5.2.3). Catalysed by dihydroorotase: DA46_704.
(4) (S)-Dihydroorotate <=> Orotate. (S)-Dihydroorotate + Quinone <=> Orotate + Hydroquinone (R01868, EC 1.3.5.2). Catalysed by dihydroorotate dehydrogenase: DA46_691.
(5) Orotate + 5-Phospho-alpha-D-ribose 1-diphosphate <=> Orotidine 5'-phosphate. Orotidine 5'-phosphate + Diphosphate <=> Orotate + 5-Phospho-alpha-D-ribose 1-diphosphate (R01870, EC 2.4.2.10). Catalysed by orotate phosphoribosyltransferase: pyrE (DA46_183).
(6) Orotidine 5'-phosphate <=> UMP. Orotidine 5'-phosphate <=> UMP + CO2 (R00965, EC 4.1.1.23). Catalysed by orotidine-5'-phosphate decarboxylase: pyrF (DA46_692).

Reaction sequence 43:
(1) L-Aspartate <=> Iminoaspartate. L-Aspartate + Oxygen <=> Iminoaspartate + Hydrogen peroxide (R00481, EC 1.4.3.16). Catalysed by L-aspartate oxidase: nadB (DA46_1370).
(2) Iminoaspartate <=> Quinolinate. Quinolinate + 2 H2O + Orthophosphate <=> Iminoaspartate + Glycerone phosphate (R04292, EC 2.5.1.72). Catalysed by quinolinate synthase: nadA (DA46_1368).
(3) Quinolinate <=> Nicotinate D-ribonucleotide. Nicotinate D-ribonucleotide + Diphosphate + CO2 <=> Quinolinate + 5-Phospho-alpha-D-ribose 1-diphosphate (R03348, EC 2.4.2.19). Catalysed by nicotinate-nucleotide pyrophosphorylase (carboxylating): nadC (DA46_1369).
(4) Nicotinate D-ribonucleotide <=> Deamino-NAD+. ATP + Nicotinate D-ribonucleotide <=> Diphosphate + Deamino-NAD+ (R03005, EC 2.7.7.1). Catalysed by bifunctional NMN adenylyltransferase/nudix hydrolase: DA46_243.
(5) Deamino-NAD+ <=> NAD+. ATP + Deamino-NAD+ + Ammonia <=> AMP + Diphosphate + NAD+ (R00189, EC 6.3.1.5). Catalysed by NAD+ synthase: nadE (DA46_2136).

Reaction sequence 44:
(1) L-Valine <=> 3-Methyl-2-oxobutanoic acid. Reaction R01214 (ilvE), as in step 5 of reaction sequence 4.
(2) 3-Methyl-2-oxobutanoic acid <=> 2-Dehydropantoate. 5,10-Methylenetetrahydrofolate + 3-Methyl-2-oxobutanoic acid + H2O <=> Tetrahydrofolate + 2-Dehydropantoate (R01226, EC 2.1.2.11). Catalysed by 3-methyl-2-oxobutanoate hydroxymethyltransferase: panB (DA46_2).
(3) 2-Dehydropantoate <=> (R)-Pantoate. (R)-Pantoate + NADP+ <=> 2-Dehydropantoate + NADPH + H+ (R02472, EC 1.1.1.169). Catalysed by 2-dehydropantoate 2-reductase: DA46_1.
(4) New starting compound: L-Aspartate <=> beta-Alanine. L-Aspartate <=> beta-Alanine + CO2 (R00489, EC 4.1.1.11, 4.1.1.15). Catalysed by aspartate 1-decarboxylase: panD (DA46_4); glutamate decarboxylase: DA46_861.
(5) (R)-Pantoate + beta-Alanine <=> Pantothenate. ATP + (R)-Pantoate + beta-Alanine <=> AMP + Diphosphate + Pantothenate (R02473, EC 6.3.2.1). Catalysed by pantoate--beta-alanine ligase: panC (DA46_3).

Reaction sequence 45:
(1) Chorismate <=> Prephenate (R01715, EC 5.4.99.5). Catalysed by chorismate mutase: DA46_694; chorismate mutase: aroH (DA46_381).
(2) Prephenate <=> Phenylpyruvate. Prephenate <=> Phenylpyruvate + H2O + CO2 (R01373, EC 4.2.1.51, 4.2.1.91). Catalysed by cyclohexadienyl dehydratase: DA46_532; prephenate dehydratase: pheA (DA46_1435).
(3) Phenylpyruvate <=> L-Phenylalanine. L-Phenylalanine + 2-Oxoglutarate <=> Phenylpyruvate + L-Glutamate (R00694, EC 2.6.1.1). Catalysed by aspartate aminotransferase: DA46_2025, DA46_319.

Reaction sequence 46:
(1) Chorismate <=> Prephenate. Reaction R01715 (DA46_694, aroH), as in step 1 of reaction sequence 45.
(2) Prephenate <=> 3-(4-Hydroxyphenyl)pyruvate. Prephenate + NAD+ <=> 3-(4-Hydroxyphenyl)pyruvate + CO2 + NADH + H+ (R01728, EC 1.3.1.12). Catalysed by prephenate dehydrogenase: DA46_689.
(3) 3-(4-Hydroxyphenyl)pyruvate <=> L-Tyrosine. L-Tyrosine + 2-Oxoglutarate <=> 3-(4-Hydroxyphenyl)pyruvate + L-Glutamate (R00734, EC 2.6.1.1). Catalysed by aspartate aminotransferase: DA46_2025, DA46_319.

Reaction sequence 47 (genes listed for only part of it):
(1) L-Arginine <=> Agmatine. L-Arginine <=> Agmatine + CO2 (R00566, EC 4.1.1.19). Catalysed by arginine decarboxylase: DA46_192.
(2) Agmatine <=> Putrescine. Reaction R01157. No gene is listed for this step.
(3) New starting compound: S-Adenosyl-L-methionine <=> S-Adenosylmethioninamine. S-Adenosyl-L-methionine + H+ <=> S-Adenosylmethioninamine + CO2 (R00178, EC 4.1.1.50). Catalysed by S-adenosylmethionine decarboxylase: speD (DA46_195).
(4) S-Adenosylmethioninamine + Putrescine <=> Spermidine. S-Adenosylmethioninamine + Putrescine <=> 5'-Methylthioadenosine + Spermidine (R01920, EC 2.5.1.16). Catalysed by spermidine synthase: speE (DA46_194).

Reaction sequence 48 (genes listed for only part of it):
(1) Tetrahydrofolate <=> 5,10-Methylenetetrahydrofolate. 5,10-Methylenetetrahydrofolate + Glycine + H2O <=> Tetrahydrofolate + L-Serine (R00945, EC 2.1.2.1). Catalysed by glycine hydroxymethyltransferase: DA46_2117.
(2) 5,10-Methylenetetrahydrofolate <=> 5,10-Methenyltetrahydrofolate. 5,10-Methylenetetrahydrofolate + NADP+ <=> 5,10-Methenyltetrahydrofolate + NADPH (R01220, EC 1.5.1.5). Catalysed by methylenetetrahydrofolate dehydrogenase (NADP+) / methenyltetrahydrofolate cyclohydrolase: folD (DA46_312).
(3) 5,10-Methenyltetrahydrofolate <=> 10-Formyltetrahydrofolate. 5,10-Methenyltetrahydrofolate + H2O <=> 10-Formyltetrahydrofolate + H+ (R01655, EC 3.5.4.9). Catalysed by methylenetetrahydrofolate dehydrogenase (NADP+) / methenyltetrahydrofolate cyclohydrolase: folD.
(4) 10-Formyltetrahydrofolate <=> Tetrahydrofolate. Reaction R00943. No gene is listed for this step.

Reaction sequence 49 (genes listed for only part of it):
(1) 3-Methyl-2-oxobutanoic acid + Acetyl-CoA <=> alpha-Isopropylmalate. alpha-Isopropylmalate + CoA <=> Acetyl-CoA + 3-Methyl-2-oxobutanoic acid + H2O (R01213, EC 2.3.3.13). Catalysed by 2-isopropylmalate synthase: DA46_601.
(2) alpha-Isopropylmalate => (2R,3S)-3-Isopropylmalate. alpha-Isopropylmalate <=> 2-Isopropylmaleate + H2O (R03968, EC 4.2.1.33). Catalysed by 3-isopropylmalate/(R)-2-methylmalate dehydratase large subunit: leuC (DA46_831); 3-isopropylmalate/(R)-2-methylmalate dehydratase small subunit: leuD (DA46_832). Then: (2R,3S)-3-Isopropylmalate <=> 2-Isopropylmaleate + H2O (R04001, EC 4.2.1.33). Catalysed by 3-isopropylmalate/(R)-2-methylmalate dehydratase large subunit: leuC; 3-isopropylmalate/(R)-2-methylmalate dehydratase small subunit: leuD.
(3) (2R,3S)-3-Isopropylmalate <=> 4-Methyl-2-oxopentanoate. Reaction R04426 then R01652. No gene is listed for this step.

Reaction sequence 50 (genes listed for only part of it):
(1) Dimethylallyl diphosphate + Isopentenyl diphosphate <=> Geranyl diphosphate. Dimethylallyl diphosphate + Isopentenyl diphosphate <=> Diphosphate + Geranyl diphosphate (R01658, EC 2.5.1.1). Catalysed by farnesyl diphosphate synthase: DA46_139.
(2) Geranyl diphosphate + Isopentenyl diphosphate <=> trans,trans-Farnesyl diphosphate. Geranyl diphosphate + Isopentenyl diphosphate <=> Diphosphate + trans,trans-Farnesyl diphosphate (R02003, EC 2.5.1.10). Catalysed by farnesyl diphosphate synthase: DA46_139.
(3) trans,trans-Farnesyl diphosphate + Isopentenyl diphosphate <=> Geranylgeranyl diphosphate. Reaction R02061. No gene is listed for this step.

Reaction sequence 51 (genes listed for only part of it):
(1) D-Glucose 1-phosphate <=> dTDP-glucose. dTTP + D-Glucose 1-phosphate <=> Diphosphate + dTDP-glucose (R02328, EC 2.7.7.24). Catalysed by glucose-1-phosphate thymidylyltransferase: rfbA (DA46_78).
(2) dTDP-glucose <=> dTDP-4-oxo-6-deoxy-D-glucose. dTDP-glucose <=> dTDP-4-oxo-6-deoxy-D-glucose + H2O (R06513, EC 4.2.1.46). Catalysed by dTDP-glucose 4,6-dehydratase: rfbB (DA46_77).
(3) dTDP-4-oxo-6-deoxy-D-glucose <=> dTDP-4-dehydro-beta-L-rhamnose. Reaction R06514. No gene is listed for this step.
(4) dTDP-4-dehydro-beta-L-rhamnose <=> dTDP-L-rhamnose. Reaction R02777. No gene is listed for this step.

Further reactions:
* 3-Oxo-OPC8-CoA <=> OPC6-CoA. OPC6-CoA + Acetyl-CoA <=> CoA + 3-Oxo-OPC8-CoA (R07891, EC 2.3.1.16). Catalysed by acetyl-CoA acyltransferase: DA46_100.
* 3-Oxo-OPC6-CoA <=> OPC4-CoA. OPC4-CoA + Acetyl-CoA <=> CoA + 3-Oxo-OPC6-CoA (R07895, EC 2.3.1.16). Catalysed by acetyl-CoA acyltransferase: DA46_100.
* 3-Oxo-OPC4-CoA <=> (+)-7-Isojasmonic acid CoA. (+)-7-Isojasmonic acid CoA + Acetyl-CoA <=> CoA + 3-Oxo-OPC4-CoA (R07899, EC 2.3.1.16). Catalysed by acetyl-CoA acyltransferase: DA46_100.
* Pyruvate <=> Phosphoenolpyruvate. ATP + Pyruvate + Orthophosphate <=> AMP + Phosphoenolpyruvate + Diphosphate (R00206, EC 2.7.9.1). Catalysed by pyruvate, orthophosphate dikinase: ppdK (DA46_598).
* 2-Oxoglutarate <=> L-Glutamate. L-Glutamate + NADP+ + H2O <=> 2-Oxoglutarate + Ammonia + NADPH + H+ (R00248, EC 1.4.1.4). Catalysed by glutamate dehydrogenase (NADP+): gdh (DA46_444).
* D-Erythrose 4-phosphate + Glycerone phosphate <=> Sedoheptulose 1,7-bisphosphate. Sedoheptulose 1,7-bisphosphate <=> Glycerone phosphate + D-Erythrose 4-phosphate (R01829, EC 4.1.2.13). Catalysed by fructose-bisphosphate aldolase, class II: fba.
* L-Methionine <=> S-Adenosyl-L-methionine. Orthophosphate + Diphosphate + S-Adenosyl-L-methionine <=> ATP + L-Methionine + H2O (R00177, EC 2.5.1.6). Catalysed by S-adenosylmethionine synthetase: metK (DA46_995).
* 5'-Methylthioadenosine <=> 5-Methylthio-D-ribose. 5'-Methylthioadenosine + H2O <=> Adenine + 5-Methylthio-D-ribose (R01401, EC 3.2.2.9). Catalysed by adenosylhomocysteine/aminodeoxyfutalosine nucleosidase: mtnN (DA46_231).
* 5'-Methylthioadenosine <=> S-Methyl-5-thio-D-ribose 1-phosphate. 5'-Methylthioadenosine + Orthophosphate <=> Adenine + S-Methyl-5-thio-D-ribose 1-phosphate (R01402, EC 2.4.2.28). Catalysed by purine-nucleoside/S-methyl-5'-thioadenosine phosphorylase / adenosine deaminase: DA46_1931.
* D-Glycerate <=> 2-Phospho-D-glycerate. D-Glycerate + ATP <=> 2-Phospho-D-glycerate + ADP (R08572, EC 2.7.1.165). Catalysed by glycerate 2-kinase: DA46_1293.
* alpha-D-Glucose 6-phosphate <=> beta-D-Glucose 6-phosphate (R02739, EC 5.3.1.9). Catalysed by glucose-6-phosphate isomerase: pgi.
* 2-Phosphoglycolate <=> Glycolate. 2-Phosphoglycolate + H2O <=> Glycolate + Orthophosphate (R01334, EC 3.1.3.18). Catalysed by phosphoglycolate phosphatase: DA46_1181.
* Glycolate + Oxygen <=> Glyoxylate + Hydrogen peroxide (R00475, EC 1.1.3.15). Catalysed by glycolate dehydrogenase FAD-linked subunit: DA46_2021, DA46_2022.
* Uridine <=> alpha-D-Ribose 1-phosphate. Uridine + Orthophosphate <=> Uracil + alpha-D-Ribose 1-phosphate (R01876, EC 2.4.2.3). Catalysed by uridine phosphorylase: DA46_1265.
* Guanosine <=> alpha-D-Ribose 1-phosphate. Guanosine + Orthophosphate <=> Guanine + alpha-D-Ribose 1-phosphate (R02147, EC 2.4.2.1). Catalysed by purine-nucleoside phosphorylase: deoD (DA46_1289); purine-nucleoside/S-methyl-5'-thioadenosine phosphorylase / adenosine deaminase: DA46_1931.
* Demethylmenaquinol <=> Menaquinol. Demethylmenaquinol + S-Adenosyl-L-methionine <=> Menaquinol + S-Adenosyl-L-homocysteine (R09736, EC 2.1.1.163). Catalysed by demethylmenaquinone methyltransferase / 2-methoxy-6-polyprenyl-1,4-benzoquinol methylase: DA46_300.
* meso-2,6-Diaminoheptanedioate <=> L-Lysine. meso-2,6-Diaminoheptanedioate <=> L-Lysine + CO2 (R00451, EC 4.1.1.20). Catalysed by diaminopimelate decarboxylase: lysA (DA46_440), DA46_889.
* 3-Oxoadipyl-CoA <=> Succinyl-CoA. Succinyl-CoA + Acetyl-CoA <=> CoA + 3-Oxoadipyl-CoA (R00829, EC 2.3.1.16). Catalysed by acetyl-CoA acyltransferase: DA46_100.
* Coproporphyrin III <=> Fe-coproporphyrin III. Fe-coproporphyrin III + 2 H+ <=> Coproporphyrin III + Fe2+ (R11329, EC 4.99.1.9). Catalysed by protoporphyrin/coproporphyrin ferrochelatase: hemH.
* (Z)-But-2-ene-1,2,3-tricarboxylate <=> (2S,3R)-3-Hydroxybutane-1,2,3-tricarboxylate. (2S,3R)-3-Hydroxybutane-1,2,3-tricarboxylate <=> (Z)-But-2-ene-1,2,3-tricarboxylate + H2O (R04425, EC 4.2.1.99). Catalysed by aconitate hydratase A / 2-methylisocitrate dehydratase: acnA.
* L-Leucine <=> 4-Methyl-2-oxopentanoate. L-Leucine + 2-Oxoglutarate <=> 4-Methyl-2-oxopentanoate + L-Glutamate (R01090, EC 2.6.1.42). Catalysed by branched-chain amino acid aminotransferase: ilvE.
* Oxaloacetate <=> L-Aspartate. L-Aspartate + 2-Oxoglutarate <=> Oxaloacetate + L-Glutamate (R00355, EC 2.6.1.1). Catalysed by aspartate aminotransferase: DA46_2025, DA46_319.
* Anthraniloyl-CoA <=> 2-Methylquinolin-4-ol. Anthraniloyl-CoA + 2 Malonyl-CoA <=> 2-Methylquinolin-4-ol + 3 CO2 + 3 CoA (R12049, EC 2.3.1.-). Catalysed by acyl carrier protein: acpP (DA46_1651).
* Indoleglycerol phosphate <=> Indole. Indoleglycerol phosphate <=> Indole + D-Glyceraldehyde 3-phosphate (R02340, EC 4.2.1.20). Catalysed by tryptophan synthase alpha chain: trpA; tryptophan synthase beta chain: trpB.
* Acetate <=> Acetyl-CoA. ATP + Acetate + CoA <=> AMP + Diphosphate + Acetyl-CoA (R00235, EC 6.2.1.1). Catalysed by acetyl-CoA synthetase: DA46_1412.
* 2-Oxo-3-hydroxy-4-phosphobutanoate <=> O-Phospho-4-hydroxy-L-threonine. O-Phospho-4-hydroxy-L-threonine + 2-Oxoglutarate <=> 2-Oxo-3-hydroxy-4-phosphobutanoate + L-Glutamate (R05085, EC 2.6.1.52). Catalysed by phosphoserine aminotransferase: DA46_1783.
* L-Lysine <=> Cadaverine. L-Lysine <=> Cadaverine + CO2 (R00462, EC 4.1.1.18). Catalysed by lysine decarboxylase: cadA (DA46_219).
* Adenosine <=> Inosine. Adenosine + H2O <=> Inosine + Ammonia (R01560, EC 3.5.4.4). Catalysed by adenosine deaminase: DA46_1372; purine-nucleoside/S-methyl-5'-thioadenosine phosphorylase / adenosine deaminase: DA46_1931.

This pathway is Metabolic pathways - Francisella tularensis subsp. holarctica FTT_1.
KEGG pathway ftc01100
